One subsystem of AGORA 1.03 Streptococcus cristatus ATCC 51100, a genome-scale metabolic model of Streptococcus cristatus ATCC 51100: 7 reactions and 6 genes.

reaction | equation | compartment | EC | gene rule | PMID
2-Hydroxybutyrate:NAD+ Oxidoreductase | 2-Hydroxybutyrate + Nicotinamide adenine dinucleotide <=> 2-Oxobutanoate + proton + Nicotinamide adenine dinucleotide - reduced | cytosol | 1.1.1.27 | g.3631.peg.289 | -
2-Oxobutanoate formate lyase | 2-Oxobutanoate + Coenzyme A => Formate + Propanoyl-CoA | cytosol | 2.3.1, 2.3.1.54 | g.3631.peg.1627 | -
Phosphate acetyltransferase | hydrogenphosphate + Propanoyl-CoA => Coenzyme A + Propanoyl phosphate | cytosol | 2.3.1.222, 2.3.1.8 | g.3631.peg.938 | -
Propionate kinase | ADP + Propanoyl phosphate <=> ATP + propionate | cytosol | 2.7.2.15 | g.3631.peg.1578 | -
S 2 Methyl 3 oxopropanoyl CoA pyruvate carboxyltransferase | (S)-methylmalonyl-CoA(5-) + pyruvate <=> Oxaloacetate + Propanoyl-CoA | cytosol | - | g.3631.peg.805 | -
Malonyl CoA pyruvate carboxytransferase | Malonyl-CoA + pyruvate <=> Acetyl-CoA + Oxaloacetate | cytosol | - | g.3631.peg.805 | -
3-Oxopropanoate:NADP+ oxidoreductase (decarboxylating, CoA-acetylating) | Coenzyme A + 3-oxopropanoate + Nicotinamide adenine dinucleotide phosphate <=> proton + Malonyl-CoA + Nicotinamide adenine dinucleotide phosphate - reduced | cytosol | - | g.3631.peg.29 | -

Subsystem: Propanoate metabolism